One subsystem of GEM_ADVE_OB3b (junwony/OB3b_GEM), a genome-scale metabolic model of an organism or community that the file does not name: 9 reactions and 7 genes.
The model file names no subsystems; reactions are grouped by the subsystem or pathway that their identifiers have in BiGG, VMH, KEGG or MetaCyc, so a group may be only a fragment of its pathway.

reaction | equation | compartment | EC | gene rule | PMID
acetyl-CoA:2-oxoglutarate C-acetyltransferase (thioester-hydrolysing, carboxymethyl forming) | H2O + Acetyl-CoA + 2-Oxoglutarate -> CoA + H+ + Homocitrate | cytosol | 2.3.3.14, 4.1.3.21 | ADVE02_v2_13317 | -
N-Succinyl-LL-2,6-diaminoheptanedioate amidohydrolase | H2O + N-Succinyl-L-2,6-diaminopimelate <-> Succinate + LL-2,6-Diaminopimelate | cytosol | 3.5.1.18 | ADVE02_v2_13142 | -
LL-2,6-Diaminoheptanedioate 2-epimerase | LL-2,6-Diaminopimelate <-> meso-2,6-Diaminopimelate | cytosol | 5.1.1.7 | ADVE02_v2_10604 | -
UDP-N-acetylmuramoyl-L-alanyl-D-glutamate:(L)-meso-2,6-diaminoheptanedioate gamma-ligase (ADP-forming) | ATP + meso-2,6-Diaminopimelate + UDP-N-acetylmuramoyl-L-alanyl-D-glutamate -> ADP + Phosphate + H+ + UDP-N-acetylmuramoyl-L-alanyl-D-gamma-glutamyl-meso-2-6-diaminopimelate | cytosol | 6.3.2.13 | ADVE02_v2_12779 | -
UDP-N-acetylmuramoyl-L-alanyl-D-glutamyl-meso-2,6-diaminoheptanedioate:D-alanyl-D-alanine ligase(ADP-forming) | ATP + UDP-N-acetylmuramoyl-L-alanyl-D-gamma-glutamyl-meso-2-6-diaminopimelate + Ala-Ala -> ADP + UDP-N-acetylmuramoyl-L-alanyl-D-glutamyl-6-carboxy-L-lysyl-D-alanyl- D-alanine + H+ + Phosphate | cytosol | 6.3.2.15, 6.3.2.10 | - | -
meso-2,6-diaminoheptanedioate carboxy-lyase (L-lysine-forming) | H+ + meso-2,6-Diaminopimelate -> CO2 + L-Lysine | cytosol | 4.1.1.20 | ADVE02_v2_12884 | -
2,3,4,5-Tetrahydrodipicolinate:NADP+ oxidoreductase | NADPH + H+ + Dihydrodipicolinate -> NADP + tetrahydrodipicolinate | cytosol | 1.3.1.26 | - | -
Succinyl-CoA:2,3,4,5-tetrahydropyridine-2,6-dicarboxylate N-succinyltransferase | H2O + Succinyl-CoA + tetrahydrodipicolinate -> CoA + N-Succinyl-L-2-amino-6-oxopimelate | cytosol | 2.3.1.117 | ADVE02_v2_11643 | -
N-Succinyl-L-2,6-diaminoheptanedioate:2-oxoglutarate amino-transferase | 2-Oxoglutarate + N-Succinyl-L-2,6-diaminopimelate <-> L-Glutamate + N-Succinyl-L-2-amino-6-oxopimelate | cytosol | 2.6.1.17 | ADVE02_v2_12390 | -

Subsystem: Lysine biosynthesis